Generated by homology with MetaCyc database (JunGeng/Microbiota-D3): dTDP-L-rhamnose biosynthesis
Organism: Dorea formicigenerans ATCC 27755
3 reactions and 4 genes.

- alpha-D-glucopyranose 1-phosphate + H+ + dTTP → dTDP-alpha-D-glucose + diphosphate in the system. glucose-1-phosphate thymidylyltransferase;dTDP-glucose pyrophosphorylase (EC 2.7.7.24), encoded by rfbA or NQ560_RS07195. Rhea 15228; KEGG R02328.
- dTDP-alpha-D-glucose → dTDP-4-dehydro-6-deoxy-alpha-D-glucopyranose + H2O in the system. dTDP-glucose 4,6-dehydratase;dTDP-D-glucose 4,6-dehydratase;dTDP-glucose-4,6-dehydratase (EC 4.2.1.46), encoded by rfbB. Rhea 17221; KEGG R06513.
- dTDP-4-dehydro-6-deoxy-alpha-D-glucopyranose → dTDP-4-dehydro-beta-L-rhamnose in the system. dTDP-4-dehydro-6-deoxy-alpha-D-glucose 3,5-epimerase;dTDP-4-dehydrorhamnose 3,5-epimerase;dTDP-4-keto-6-deoxyglucose 3,5-epimerase;dTDP-4-dehydro-6-deoxy-glucose-3,5-epimerase;dTDP-alpha-L-rhamnose synthase (EC 5.1.3.13), encoded by rfbC. Rhea 16969; KEGG R06514.

Genes: rfbA, NQ560_RS07195, rfbB, rfbC